fumarateaerobicNH4 (SBRG/MetPath): Lipopolysaccharide Biosynthesis / Recycling
Organism: Escherichia coli str. K-12 substr. MG1655
71 reactions and 56 genes.

1. Enterobacterial common antigen transferase (flippase, cytoplasm to periplasm)
   Undecaprenyl-diphospho N-acetylglucosamine-N-acetylmannosaminuronate-N-acetamido-4,6-dideoxy-D-galactose [cytosol] → Undecaprenyl-diphospho N-acetylglucosamine-N-acetylmannosaminuronate-N-acetamido-4,6-dideoxy-D-galactose [periplasm]
   Genes: wzxE

2. Enterobacterial common antigen polymerase (periplasm)
   2 Undecaprenyl-diphospho N-acetylglucosamine-N-acetylmannosaminuronate-N-acetamido-4,6-dideoxy-D-galactose → (enterobacterial common antigen)x2 undecaprenyl-diphosphate + H+ + Undecaprenyl diphosphate  (periplasm)
   Genes: wzyE and wzzE

3. Enterobacterial common antigen polymerase (periplasm)
   (enterobacterial common antigen)x2 undecaprenyl-diphosphate + Undecaprenyl-diphospho N-acetylglucosamine-N-acetylmannosaminuronate-N-acetamido-4,6-dideoxy-D-galactose → (enterobacterial common antigen)x3 undecaprenyl-diphosphate + H+ + Undecaprenyl diphosphate  (periplasm)
   Genes: wzyE and wzzE

4. Enterobacterial common antigen polymerase (periplasm)
   (enterobacterial common antigen)x3 undecaprenyl-diphosphate + Undecaprenyl-diphospho N-acetylglucosamine-N-acetylmannosaminuronate-N-acetamido-4,6-dideoxy-D-galactose → (enterobacterial common antigen)x4 undecaprenyl-diphosphate + H+ + Undecaprenyl diphosphate  (periplasm)
   Genes: wzyE and wzzE

5. Enterobacterial common antigen (x4) O-antigen ligase (periplasm)
   Core oligosaccharide lipid A + (enterobacterial common antigen)x4 undecaprenyl-diphosphate → (enterobacterial common antigen)x4 core oligosaccharide lipid A + H+ + Undecaprenyl diphosphate  (periplasm)
   Genes: waaL

6. Enterobacterial common antigen (x4) core oligosaccharide lipid A transport via ABC system (periplasm to extracellular)
   ATP [cytosol] + H2O [cytosol] + (enterobacterial common antigen)x4 core oligosaccharide lipid A [periplasm] → ADP [cytosol] + H+ [cytosol] + Phosphate [cytosol] + (enterobacterial common antigen)x4 core oligosaccharide lipid A [extracellular space]
   Genes: lptA and lptB and lptC and lptF and lptG

7. Lipid A core kinase (periplasm)
   Core oligosaccharide lipid A + Undecaprenyl diphosphate → Core oligosaccharide lipid A diphosphate + Undecaprenyl phosphate  (periplasm)
   Genes: lpxT

8. Core oligosaccharide lipid A diphosphate transport via ABC system (periplasm to extracellular)
   ATP [cytosol] + H2O [cytosol] + Core oligosaccharide lipid A diphosphate [periplasm] → ADP [cytosol] + H+ [cytosol] + Phosphate [cytosol] + Core oligosaccharide lipid A diphosphate [extracellular space]
   Genes: lptA and lptB and lptC and lptF and lptG

9. Undecaprenyl phosphate transport (cytoplasm to periplasm)
   Undecaprenyl phosphate [periplasm] → Undecaprenyl phosphate [cytosol]

10. Undecaprenyl phosphate-L-Ara4FN transferase
   Undecaprenyl phosphate + Uridine 5''-diphospho-{beta}-4-deoxy-4-formamido-L-arabinose → Undecaprenyl phosphate-4-amino-4-formyl-L-arabinose + UDP  (cytosol)
   Genes: arnC

11. Undecaprenyl phosphate-L-Ara4FN formylase
   H2O + Undecaprenyl phosphate-4-amino-4-formyl-L-arabinose → Formate + Undecaprenyl phosphate-4-amino-4-deoxy-L-arabinose  (cytosol)
   Genes: arnD

12. Transport (cytoplasm to periplasm)
   Undecaprenyl phosphate-4-amino-4-deoxy-L-arabinose [cytosol] → Undecaprenyl phosphate-4-amino-4-deoxy-L-arabinose [periplasm]
   Genes: arnE and arnF

13. 4-amino-4-deoxy-L-arabinotransferase (LPS lipid A modification, periplasmic face of membrane))
   Core oligosaccharide lipid A + Undecaprenyl phosphate-4-amino-4-deoxy-L-arabinose → 4-Amino-4-deoxy-L-arabinose modified core oligosaccharide lipid A + Undecaprenyl phosphate  (periplasm)
   Genes: arnT

14. Arabinose modified core oligosaccharide lipid A transport via ABC system (periplasm to extracellular)
   ATP [cytosol] + H2O [cytosol] + 4-Amino-4-deoxy-L-arabinose modified core oligosaccharide lipid A [periplasm] → ADP [cytosol] + H+ [cytosol] + Phosphate [cytosol] + 4-Amino-4-deoxy-L-arabinose modified core oligosaccharide lipid A [extracellular space]
   Genes: lptA and lptB and lptC and lptF and lptG

15. KDO(2)-lipid IV A transport via ABC system (periplasm to extracellular)
   ATP [cytosol] + H2O [cytosol] + KDO(2)-lipid IV(A) [periplasm] → ADP [cytosol] + H+ [cytosol] + Phosphate [cytosol] + KDO(2)-lipid IV(A) [extracellular space]
   Genes: lptA and lptB and lptC and lptF and lptG

16. 3-deoxy -D-manno-octulosonic -acid 8-phosphate synthase, EC 2.5.1.55
   D-Arabinose 5-phosphate + H2O + Phosphoenolpyruvate → 3-Deoxy-D-manno-octulosonate 8-phosphate + Phosphate  (cytosol)
   Genes: kdsA

17. 3-deoxy-manno-octulosonate-8-phosphatase, EC 3.1.3.45
   H2O + 3-Deoxy-D-manno-octulosonate 8-phosphate → 3-Deoxy-D-manno-2-octulosonate + Phosphate  (cytosol)
   Genes: kdsC

18. 3-deoxy-manno-octulosonate cytidylyltransferase, EC 2.7.7.38
   CTP + 3-Deoxy-D-manno-2-octulosonate → CMP-3-deoxy-D-manno-octulosonate + Diphosphate  (cytosol)
   Genes: kdsB

19. 3-deoxy-D-manno-octulosonic acid transferase, EC 2.4.99.12
   CMP-3-deoxy-D-manno-octulosonate + 2,3,2'3'-Tetrakis(beta-hydroxymyristoyl)-D-glucosaminyl-1,6-beta-D-glucosamine 1,4'-bisphosphate → CMP + H+ + KDO-lipid IV(A)  (cytosol)
   Genes: waaA

20. 3-deoxy-D-manno-octulosonic acid transferase, EC 2.4.99.13
   CMP-3-deoxy-D-manno-octulosonate + KDO-lipid IV(A) → CMP + H+ + KDO(2)-lipid IV(A)  (cytosol)
   Genes: waaA

21. Endotoxin Synthesis (lauroyl transferase), EC 2.3.1.241
   Dodecanoyl-ACP (n-C12:0ACP) + KDO(2)-lipid IV(A) → Acyl carrier protein + KDO(2)-lipid IV(A) with laurate  (cytosol)
   Genes: lpxL

22. UDP-N-acetylglucosamine acyltransferase, EC 2.3.1.129
   (R)-3-Hydroxytetradecanoyl-[acyl-carrier protein] + UDP-N-acetyl-D-glucosamine ⇌ Acyl carrier protein + UDP-3-O-(3-hydroxytetradecanoyl)-N-acetylglucosamine  (cytosol)
   Genes: acpP and lpxA

23. UDP-3-O-acetylglucosamine deacetylase, EC 3.5.1.108
   H2O + UDP-3-O-(3-hydroxytetradecanoyl)-N-acetylglucosamine → Acetate + UDP-3-O-(3-hydroxytetradecanoyl)-D-glucosamine  (cytosol)
   Genes: lpxC

24. UDP-3-O-(3-hydroxymyristoyl)glucosamine acyltransferase, EC 2.3.1.191
   (R)-3-Hydroxytetradecanoyl-[acyl-carrier protein] + UDP-3-O-(3-hydroxytetradecanoyl)-D-glucosamine → Acyl carrier protein + H+ + UDP-2,3-bis(3-hydroxytetradecanoyl)glucosamine  (cytosol)
   Genes: lpxD

25. Lipid A disaccaride synthase, EC 2.4.1.182
   2,3-Bis(3-hydroxytetradecanoyl)-beta-D-glucosaminyl 1-phosphate + UDP-2,3-bis(3-hydroxytetradecanoyl)glucosamine → H+ + Lipid A Disaccharide + UDP  (cytosol)
   Genes: lpxB

26. Tetraacyldisaccharide 4'kinase, EC 2.7.1.130
   ATP + Lipid A Disaccharide → ADP + H+ + 2,3,2'3'-Tetrakis(beta-hydroxymyristoyl)-D-glucosaminyl-1,6-beta-D-glucosamine 1,4'-bisphosphate  (cytosol)
   Genes: lpxK

27. UDP-sugar hydrolase, EC 3.6.1.54
   H2O + UDP-2,3-bis(3-hydroxytetradecanoyl)glucosamine → 2 H+ + 2,3-Bis(3-hydroxytetradecanoyl)-beta-D-glucosaminyl 1-phosphate + UMP  (cytosol)
   Genes: lpxH

28. Endotoxin Synthesis (myristoyl transferase), EC 2.3.1.243
   KDO(2)-lipid IV(A) with laurate + Myristoyl-ACP (n-C14:0ACP) → Acyl carrier protein + KDO(2)-lipid (A)  (cytosol)
   Genes: lpxM

29. Heptosyltransferase I (LPS core synthesis), EC 2.4
   ADP-L-glycero-D-manno-heptose + KDO(2)-lipid (A) → ADP + H+ + Heptosyl-kdo2-lipidA  (cytosol)
   Genes: waaC

30. Heptosyltransferase II (LPS core synthesis), EC 2
   ADP-L-glycero-D-manno-heptose + Heptosyl-kdo2-lipidA → ADP + H+ + Heptosyl-heptosyl-kdo2-lipidA  (cytosol)
   Genes: waaF

31. LPS heptose kinase I (LPS core synthesis)
   ATP + Heptosyl-heptosyl-kdo2-lipidA → ADP + H+ + Phospho-heptosyl-heptosyl-kdo2-lipidA  (cytosol)
   Genes: waaP

32. Heptosyltransferase III (LPS core synthesis)
   ADP-L-glycero-D-manno-heptose + Phospho-heptosyl-heptosyl-kdo2-lipidA → ADP + H+ + Heptosyl-phospho-heptosyl-heptosyl-kdo2-lipidA  (cytosol)
   Genes: waaQ

33. LPS heptose kinase II (LPS core synthesis)
   ATP + Heptosyl-phospho-heptosyl-heptosyl-kdo2-lipidA → ADP + H+ + Phospho-heptosyl-phospho-heptosyl-heptosyl-kdo2-lipidA  (cytosol)
   Genes: waaY

34. 3-deoxy-D-manno-octulosonic acid transferase III (LPS core biosynthesis)
   CMP-3-deoxy-D-manno-octulosonate + Phospho-heptosyl-phospho-heptosyl-heptosyl-kdo2-lipidA → CMP + H+ + Kdo-phospho-heptosyl-phospho-heptosyl-heptosyl-kdo2-lipidA  (cytosol)
   Genes: waaZ

35. Rhamnosyltransferase I (LPS core biosynthesis)
   DTDP-L-rhamnose + Kdo-phospho-heptosyl-phospho-heptosyl-heptosyl-kdo2-lipidA → DTDP + H+ + Inner core oligosaccharide lipid A (E coli)  (cytosol)
   Genes: waaS

36. Glucosyltransferase I (LPS core synthesis)
   Inner core oligosaccharide lipid A (E coli) + UDPglucose → Glucosyl-inner core oligosaccharide lipid A + H+ + UDP  (cytosol)
   Genes: waaG

37. Galactosyltransferase I (LPS core synthesis)
   Glucosyl-inner core oligosaccharide lipid A + UDPglucose → Galactosyl-glucosyl-inner core oligosaccharide lipid A + H+ + UDP  (cytosol)
   Genes: waaB

38. Glucosyltransferase II (LPS core synthesis)
   Galactosyl-glucosyl-inner core oligosaccharide lipid A + UDPglucose → Glucosyl-galactosyl-glucosyl-inner core oligosaccharide lipid A + H+ + UDP  (cytosol)
   Genes: waaO

39. Glucosyltransferase III (LPS core synthesis)
   Glucosyl-galactosyl-glucosyl-inner core oligosaccharide lipid A + UDPglucose → Glucosyl-glucosyl-galactosyl-glucosyl-inner core oligosaccharide lipid A + H+ + UDP  (cytosol)
   Genes: waaJ

40. Heptosyltransferase IV (LPS core synthesis), EC 2.4.1.56
   ADP-L-glycero-D-manno-heptose + Glucosyl-glucosyl-galactosyl-glucosyl-inner core oligosaccharide lipid A → ADP + Core oligosaccharide lipid A + H+  (cytosol)
   Genes: waaU

41. Core oligosaccharide lipid A transport via ABC system (periplasm)
   ATP [cytosol] + Core oligosaccharide lipid A [cytosol] + H2O [cytosol] → ADP [cytosol] + H+ [cytosol] + Phosphate [cytosol] + Core oligosaccharide lipid A [periplasm]
   Genes: msbA

42. Core oligosaccharide lipid A transport via ABC system (periplasm to extracellular)
   ATP [cytosol] + H2O [cytosol] + Core oligosaccharide lipid A [periplasm] → ADP [cytosol] + H+ [cytosol] + Phosphate [cytosol] + Core oligosaccharide lipid A [extracellular space]
   Genes: lptA and lptB and lptC and lptF and lptG

43. Core oligosaccharide lipid A:hexadecanoate transferase (n-C16:0) (extracellular membrane)
   Core oligosaccharide lipid A + H+ + Hexadecanoate (n-C16:0) → H2O + Hepta-acylated core oligosaccharide lipid A (E. coli)  (extracellular space)
   Genes: pagP

44. O16 anitgen (x4) ligase (periplasm)
   Core oligosaccharide lipid A + (O16 antigen)x4 undecaprenyl diphosphate → H+ + (O16 antigen)x4 core oligosaccharide lipid A + Undecaprenyl diphosphate  (periplasm)
   Genes: waaL

45. O16 antigen (x4) core oligosaccharide lipid A transport via ABC system (periplasm to extracellular)
   ATP [cytosol] + H2O [cytosol] + (O16 antigen)x4 core oligosaccharide lipid A [periplasm] → ADP [cytosol] + H+ [cytosol] + Phosphate [cytosol] + (O16 antigen)x4 core oligosaccharide lipid A [extracellular space]
   Genes: lptA and lptB and lptC and lptF and lptG

46. Lipid A transport via ABC system (periplasm)
   ATP [cytosol] + H2O [cytosol] + KDO(2)-lipid (A) [cytosol] → ADP [cytosol] + H+ [cytosol] + Phosphate [cytosol] + KDO(2)-lipid (A) [periplasm]
   Genes: msbA

47. Lipid A transport via ABC system (periplasm to extracellular)
   ATP [cytosol] + H2O [cytosol] + KDO(2)-lipid (A) [periplasm] → ADP [cytosol] + H+ [cytosol] + Phosphate [cytosol] + KDO(2)-lipid (A) [extracellular space]
   Genes: lptA and lptB and lptC and lptF and lptG

48. Lipid A:hexadecanoate transferase (n-C16:0) (extracellular membrane)
   H+ + Hexadecanoate (n-C16:0) + KDO(2)-lipid (A) → H2O + Hepta-acylated KDO(2)-lipid (A)  (extracellular space)
   Genes: pagP

49. Phosphoethanolamine transferase (c-C16:1)
   KDO(2)-lipid (A) + Phosphatidylethanolamine (dihexadec-9enoyl, n-C16:1) → 1,2-Diacyl-sn-glycerol (dihexadec-9-enoyl, n-C16:1) + Phosphoethanolamine KDO(2)-lipid (A)  (periplasm)
   Genes: eptB

50. Phosphoethanolamine lipid A transport via ABC system (periplasm to extracellular)
   ATP [cytosol] + H2O [cytosol] + Phosphoethanolamine KDO(2)-lipid (A) [periplasm] → ADP [cytosol] + H+ [cytosol] + Phosphate [cytosol] + Phosphoethanolamine KDO(2)-lipid (A) [extracellular space]
   Genes: lptA and lptB and lptC and lptF and lptG

51. Phosphoethanolamine transferase (c-C16:1)
   KDO(2)-lipid (A) + Phosphatidylethanolamine (dioctadec-11-enoyl, n-C18:1) → 1,2-Diacyl-sn-glycerol (dioctadec-11-enoyl, n-C18:1) + Phosphoethanolamine KDO(2)-lipid (A)  (periplasm)
   Genes: eptB

52. Endotoxin Synthesis (palmitoleoyl ACP)
   Cis-hexadec-9-enoyl-[acyl-carrier protein] (n-C16:1) + KDO(2)-lipid IV(A) → Acyl carrier protein + KDO(2)-lipid IV(A) with palmitoleoyl  (cytosol)
   Genes: lpxP

53. Endotoxin Synthesis (myristoyl transferase)
   KDO(2)-lipid IV(A) with palmitoleoyl + Myristoyl-ACP (n-C14:0ACP) → Acyl carrier protein + Cold adapted KDO(2)-lipid (A)  (cytosol)
   Genes: lpxM

54. Lipid (cold) A transport via ABC system (periplasm)
   ATP [cytosol] + H2O [cytosol] + Cold adapted KDO(2)-lipid (A) [cytosol] → ADP [cytosol] + H+ [cytosol] + Phosphate [cytosol] + Cold adapted KDO(2)-lipid (A) [periplasm]
   Genes: msbA

55. Cold lipid A transport via ABC system (periplasm to extracellular)
   ATP [cytosol] + H2O [cytosol] + Cold adapted KDO(2)-lipid (A) [periplasm] → ADP [cytosol] + H+ [cytosol] + Phosphate [cytosol] + Cold adapted KDO(2)-lipid (A) [extracellular space]
   Genes: lptA and lptB and lptC and lptF and lptG

56. Rhamanosyl-N-acetylglucosamyl-undecaprenyl diphosphate O-acetyltransferase (LPS O16 antigen biosynthesis)
   Acetyl-CoA + Rhamanosyl-N-acetylglucosamyl-undecaprenyl diphosphate → O-acetyl-rhamanosyl-N-acetylglucosamyl-undecaprenyl diphosphate + CoA  (cytosol)
   Genes: wbbJ

57. Glucosyltransferase I (LPS O16 antigen biosynthesis)
   O-acetyl-rhamanosyl-N-acetylglucosamyl-undecaprenyl diphosphate + UDPglucose → Glucosyl-O-acetyl-rhamanosyl-N-acetylglucosamyl-undecaprenyl diphosphate + H+ + UDP  (cytosol)
   Genes: wbbK

58. Galactofuranosyltransferase (LPS O16 antigen biosynthesis)
   Glucosyl-O-acetyl-rhamanosyl-N-acetylglucosamyl-undecaprenyl diphosphate + UDP-D-galacto-1,4-furanose → Galactofuranosyl-glucosyl-O-acetyl-rhamanosyl-N-acetylglucosamyl-undecaprenyl diphosphate + H+ + UDP  (cytosol)
   Genes: wbbI

59. Glucosyltransferase II (LPS O16 antigen biosynthesis)
   Galactofuranosyl-glucosyl-O-acetyl-rhamanosyl-N-acetylglucosamyl-undecaprenyl diphosphate + UDPglucose → H+ + O16 antigen undecaprenyl diphosphate + UDP  (cytosol)

60. O16 antigen (flippase, cytoplasm to periplasm)
   O16 antigen undecaprenyl diphosphate [cytosol] → O16 antigen undecaprenyl diphosphate [periplasm]
   Genes: rfbX

61. O16 antigen polymerase (periplasm)
   2 O16 antigen undecaprenyl diphosphate → H+ + (O16 antigen)x2 undecaprenyl diphosphate + Undecaprenyl diphosphate  (periplasm)
   Genes: wbbH and wzzB

62. O16 antigen polymerase (periplasm)
   (O16 antigen)x2 undecaprenyl diphosphate + O16 antigen undecaprenyl diphosphate → H+ + (O16 antigen)x3 undecaprenyl diphosphate + Undecaprenyl diphosphate  (periplasm)
   Genes: wbbH and wzzB

63. O16 antigen polymerase (periplasm)
   (O16 antigen)x3 undecaprenyl diphosphate + O16 antigen undecaprenyl diphosphate → H+ + (O16 antigen)x4 undecaprenyl diphosphate + Undecaprenyl diphosphate  (periplasm)
   Genes: wbbH and wzzB

64. Sedoheptulose 7-phosphate isomerase, EC 5.3.1.28
   Sedoheptulose 7-phosphate → D-Glycero-D-manno-heptose 7-phosphate  (cytosol)
   Genes: gmhA

65. D-glycero-D-manno-heptose 7-phosphate kinase
   ATP + D-Glycero-D-manno-heptose 7-phosphate → ADP + D-Glycero-D-manno-heptose 1,7-bisphosphate + H+  (cytosol)
   Genes: hldE

66. D-glycero-D-manno-heptose 1,7-bisphosphate phosphatase
   D-Glycero-D-manno-heptose 1,7-bisphosphate + H2O → D-Glycero-D-manno-heptose 1-phosphate + Phosphate  (cytosol)
   Genes: gmhB

67. D-glycero-D-manno-hepose 1-phosphate adenyltransferase, EC 2.7.7.70
   ATP + D-Glycero-D-manno-heptose 1-phosphate + H+ → ADP-D-glycero-D-manno-heptose + Diphosphate  (cytosol)
   Genes: hldE

68. ADP-D-glycero-D-manno-heptose epimerase, EC 5.1.3.20
   ADP-D-glycero-D-manno-heptose → ADP-L-glycero-D-manno-heptose  (cytosol)
   Genes: rfaD

69. UDP-glucuronate C-4'' decarboxylase, EC 1.1.1.305
   NAD+ + UDP-D-glucuronate → CO2 + NADH + UDP-4-keto-pyranose  (cytosol)
   Genes: arnA

70. UDP-4''-ketopentose:UDP-4-amino-4-deoxy-L-arabinose aminotransferase, EC 2.6.1.87
   L-Glutamate + UDP-4-keto-pyranose ⇌ 2-Oxoglutarate + Uridine 5''-diphospho-{beta}-4-deoxy-4-amino-L-arabinose  (cytosol)
   Genes: arnB

71. UDP-L-Ara4N formyltransferase, EC 2.1.2.13
   10-Formyltetrahydrofolate + Uridine 5''-diphospho-{beta}-4-deoxy-4-amino-L-arabinose → H+ + 5,6,7,8-Tetrahydrofolate + Uridine 5''-diphospho-{beta}-4-deoxy-4-formamido-L-arabinose  (cytosol)
   Genes: arnA

Genes: lptA, lptB, lptC, lptF, lptG, rfaD, lpxT, msbA, waaL, wzyE, wzzE, wzxE, lpxL, lpxM, lpxP, waaB, waaG, waaO, waaJ, hldE, gmhB, waaP, waaY, waaC, waaF, waaQ, waaU, kdsB, kdsC, kdsA, arnT, pagP, lpxB, waaA, waaZ, wbbH, wzzB, wbbJ, rfbX, wbbI, wbbK, eptB, waaS, gmhA, lpxK, lpxD, acpP, lpxA, arnA, arnB, lpxC, arnE, arnF, arnD, arnC, lpxH